A KEGG organism pathway
Organism: Bdellovibrio bacteriovorus 109J (Prokaryotes > Bacteria > Bdellovibrionota > Bdellovibrio)
The steps and any description are KEGG's general ones. This genome's genes are matched to them by orthology.

## Reactions
  Ammonia => L-Glutamine. ATP + L-Glutamate + Ammonia <=> ADP + Orthophosphate + L-Glutamine (R00253, EC 6.3.1.2). Catalysed by glutamine synthetase: glnA (EP01_13280).
  L-Glutamine => Carbamoyl phosphate. 2 ATP + L-Glutamine + HCO3- + H2O <=> 2 ADP + Orthophosphate + L-Glutamate + Carbamoyl phosphate (R00575, EC 6.3.5.5). Catalysed by carbamoyl-phosphate synthase large subunit: carB (EP01_18520); carbamoyl-phosphate synthase small subunit: EP01_18510.
  L-Glutamate <=> Ammonia. L-Glutamate + NAD+ + H2O <=> 2-Oxoglutarate + Ammonia + NADH + H+ (R00243, EC 1.4.1.3). Catalysed by glutamate dehydrogenase (NAD(P)+): EP01_17850.
  L-Glutamate <=> Ammonia. L-Glutamate + NADP+ + H2O <=> 2-Oxoglutarate + Ammonia + NADPH + H+ (R00248, EC 1.4.1.3). Catalysed by glutamate dehydrogenase (NAD(P)+): EP01_17850.
  L-Glutamine => Ammonia. L-Glutamine + H2O <=> L-Glutamate + Ammonia (R00256, EC 3.5.1.2, 6.3.5.5). Catalysed by carbamoyl-phosphate synthase large subunit: carB; carbamoyl-phosphate synthase small subunit: EP01_18510; phosphoribosylformylglycinamidine synthase subunit PurQ / glutaminase: EP01_00355.
  2-Oxoglutarate => L-Glutamate. L-Aspartate + 2-Oxoglutarate <=> Oxaloacetate + L-Glutamate (R00355, EC 2.6.1.1). Catalysed by aspartate aminotransferase: EP01_17420.

This pathway is Arginine biosynthesis - Bdellovibrio bacteriovorus 109J.
KEGG pathway bbac00220
Class: Metabolism > Amino acid metabolism
